filtered-Reactions.tbl (DriesClose/Validation-PaRMMoSaHN): L-proline degradation I
Organism: an organism or community that the file does not name
6 reactions and 4 genes.

1. L-Glutamate 5-semialdehyde:NAD+ oxidoreductase, EC 1.2.1.88, 1.5.1.12
   H2O + NAD + L-Glutamate5-semialdehyde -> 2 H+ + L-Glutamate + NADH  (cytosol)
   Genes: HFBJIN_04055 or HFBJIN_11770 or HFBJIN_13430 or HFBJIN_25270

2. (S)-1-pyrroline-5-carboxylate:NAD+ oxidoreductase, EC 1.2.1.88, 1.5.1.12
   2 H2O + NAD + 1-Pyrroline-5-carboxylate -> H+ + L-Glutamate + NADH  (cytosol)
   Genes: HFBJIN_04055 or HFBJIN_11770 or HFBJIN_13430 or HFBJIN_25270

3. (S)-1-pyrroline-5-carboxylate:NADP+ oxidoreductase, EC 1.2.1.88, 1.5.1.12
   2 H2O + NADP + 1-Pyrroline-5-carboxylate -> H+ + L-Glutamate + NADPH  (cytosol)
   Genes: HFBJIN_04055 or HFBJIN_11770 or HFBJIN_13430 or HFBJIN_25270

4. L-1-Pyrroline-3-hydroxy-5-carboxylate:NAD+ oxidoreductase, EC 1.2.1.88, 1.5.1.12
   2 H2O + NAD + 3-Hydroxy-L-1-pyrroline-5-carboxylate <-> H+ + NADH + 4-Hydroxy-L-glutamate  (cytosol)
   Genes: HFBJIN_04055 or HFBJIN_11770 or HFBJIN_13430 or HFBJIN_25270

5. L-1-Pyrroline-3-hydroxy-5-carboxylate:NADP+ oxidoreductase, EC 1.2.1.88, 1.5.1.12
   2 H2O + NADP + 3-Hydroxy-L-1-pyrroline-5-carboxylate <-> H+ + NADPH + 4-Hydroxy-L-glutamate  (cytosol)
   Genes: HFBJIN_04055 or HFBJIN_11770 or HFBJIN_13430 or HFBJIN_25270

6. L-erythro-4-Hydroxyglutamate:NAD+ oxidoreductase, EC 1.2.1.88, 1.5.1.12
   2 H+ + NADH + 4-Hydroxy-L-glutamate <-> H2O + NAD + L-4-Hydroxyglutamatesemialdehyde  (cytosol)
   Genes: HFBJIN_04055 or HFBJIN_11770 or HFBJIN_13430 or HFBJIN_25270

Genes: HFBJIN_04055, HFBJIN_11770, HFBJIN_13430, HFBJIN_25270